Heme synthesis in Staphylococcus aureus M1142
Subsystem of AGORA2 Staphylococcus aureus M1142, a genome-scale metabolic model of Staphylococcus aureus M1142, version 2.01. It holds 10 reactions and 10 genes.

1. glutamate-1-semialdehyde aminotransferase, EC 5.4.3.8
   L-Glutamate 1-semialdehyde <-> 5-Amino-4-oxopentanoate  (cytosol)
   Genes: WW9_RS10585 or WW9_RS09475
   MetaNetX MNXR2422

2. Porphobilinogen Synthase, EC 4.2.1.24
   2 5-Amino-4-oxopentanoate -> 2 H2O + H+ + Porphobilinogen  (cytosol)
   Genes: WW9_RS09480
   Rhea 24067; KEGG R00036; MetaNetX MNXR103095

3. Hydroxymethylbilane Synthase, EC 2.5.1.61, 4.3.1.8
   H2O + 4 Porphobilinogen -> Hydroxymethylbilane + 4 Ammonium  (cytosol)
   Genes: WW9_RS09490
   Rhea 13188; KEGG R00084; MetaNetX MNXR100658

4. Uroporphyrinogen-Iii Synthase, EC 4.2.1.75
   Hydroxymethylbilane -> H2O + Uroporphyrinogen III  (cytosol)
   Genes: WW9_RS09485
   KEGG R03165; MetaNetX MNXR105139

5. Uroporphyrinogen Decarboxylase (Uroporphyrinogen Iii), EC 4.1.1.37
   4 H+ + Uroporphyrinogen III -> 4 CO2 + Coproporphyrinogen III  (cytosol)
   Genes: WW9_RS10330
   KEGG R03197; MetaNetX MNXR105140

6. Coproporphyrinogen Oxidase (O2 Required), EC 1.3.3.3
   Coproporphyrinogen III + 2 H+ + O2 -> 2 CO2 + 2 H2O + Protoporphyrinogen IX  (cytosol)
   Genes: WW9_RS09070
   Rhea 18260; KEGG R03220; MetaNetX MNXR96880

7. protoporphyrin hydrolase, EC 1.3.3.4
   3 O2 + 2 Protoporphyrinogen IX -> 6 H2O + 2 Protoporphyrin  (cytosol)
   Genes: WW9_RS10320
   MetaNetX MNXR69777

8. Ferrochelatase, Cytosol
   Fe2+ + Protoporphyrin -> 2 H+ + Protoheme  (cytosol)
   Genes: WW9_RS10325
   MetaNetX MNXR70157

9. Heme O synthase, EC 2.5.1.-
   Farnesyl diphosphate + H2O + Protoheme -> Heme O + Diphosphate  (cytosol)
   Genes: WW9_RS06490
   MetaNetX MNXR83103

10. uroporphyrinogen decarboxylase (uroporphyrinogen I), EC 4.1.1.37
   UroporphyrinogenI + 4 H+ -> 4 CO2 + Coproporphyrinogen I  (cytosol)
   Genes: WW9_RS10330
   MetaNetX MNXR5289

Genes: WW9_RS09070, WW9_RS10325, WW9_RS10585, WW9_RS09475, WW9_RS06490, WW9_RS09490, WW9_RS09480, WW9_RS10320, WW9_RS09485, WW9_RS10330